# De Novo Triacylglycerol Biosynthesis TG(8:0/16:0/a-17:0) (SMP0102824, PW103864)

Organism: Mus musculus
Category: Metabolite Pathway / Metabolic
Propagated by homology from SMP0037238

## Summary
A triglyceride (TG, triacylglycerol, TAG, or triacylglyceride) is an ester derived from glycerol and three fatty acids. Triglycerides are the main constituents of body fat in humans and other animals, as well as vegetable fat. They are also present in the blood to enable the bidirectional transference of adipose fat and blood glucose from the liver, and are a major component of human skin oils (Wikipedia). De novo biosynthesis of triglycerides is also known as the phosphatidic acid pathway, and it is mainly associated with the liver and adipose tissue. All membrane-localized enzymes are coloured dark green in the image. First, dihydroxyacetone phosphate (or glycerone phosphate) from glycolysis is used by the cytosolic enzyme glycerol-3-phosphate dehydrogenase [NAD(+)] to synthesize sn-glycerol 3-phosphate. Second, the mitochondrial outer membrane enzyme glycerol-3-phosphate acyltransferase esterifies an acyl-group to the sn-1 position of sn-glycerol 3-phosphate to form 1-acyl-sn-glycerol 3-phosphate (lysophosphatidic acid or LPA). The next three steps are localized to the endoplasmic reticulum membrane. The enzyme 1-acyl-sn-glycerol-3-phosphate acyltransferase converts LPA into phosphatidic acid (1,2-diacyl-sn-glycerol 3-phosphate) by esterifying an acyl-group to the sn-2 position of the glycerol backbone. Next, magnesium-dependent phosphatidate phosphatase catalyzes the conversion of phosphatidic acid into diacylglycerol. Last, the enzyme diacylglycerol O-acyltransferase synthesizes triacylglycerol from diacylglycerol and a fatty acyl-CoA.

## Steps
1. NADH + Dihydroxyacetone phosphate + Hydrogen Ion => NAD + Glycerol 3-phosphate; enzyme: Glycerol-3-phosphate dehydrogenase [NAD(+)], cytoplasmic (Gpd1)
2. Octanoyl-CoA + Glycerol 3-phosphate => Coenzyme A + LPA(8:0/0:0); enzyme: Glycerol-3-phosphate acyltransferase 1, mitochondrial (Gpam)
3. Transport: LPA(8:0/0:0) [Mitochondrial Outer Membrane] => LPA(8:0/0:0) [Endoplasmic Reticulum Membrane]
4. LPA(8:0/0:0) + Palmityl-CoA => Coenzyme A + PA(8:0/16:0); enzyme: 1-acyl-sn-glycerol-3-phosphate acyltransferase beta (Agpat2)
5. Water + PA(8:0/16:0) => DG(8:0/16:0/0:0) + Phosphate; enzyme: Phosphatidate phosphatase LPIN1 (Lpin1)
6. Anteisoheptadecanoyl-CoA + DG(8:0/16:0/0:0) => Coenzyme A + TG(8:0/16:0/a-17:0); enzyme: Diacylglycerol O-acyltransferase 1 (Dgat1)

## Linked pathways
Glycolysis via Dihydroxyacetone phosphate

## Proteins
Diacylglycerol O-acyltransferase 1 (Dgat1, Q9Z2A7); Glycerol-3-phosphate acyltransferase 1, mitochondrial (Gpam, Q61586); Phosphatidate phosphatase LPIN1 (Lpin1, Q91ZP3); 1-acyl-sn-glycerol-3-phosphate acyltransferase beta (Agpat2, Q8K3K7); Glycerol-3-phosphate dehydrogenase [NAD(+)], cytoplasmic (Gpd1, P13707)

## Metabolites
Anteisoheptadecanoyl-CoA; Coenzyme A; DG(8:0/16:0/0:0); Dihydroxyacetone phosphate; Glycerol 3-phosphate; Hydrogen Ion; LPA(8:0/0:0); NAD; NADH; Octanoyl-CoA; PA(8:0/16:0); Palmityl-CoA; Phosphate; TG(8:0/16:0/a-17:0); Water

## References
PMID 8944226, PMID 3027100, PMID 3755721, PMID 3015943, PMID 11792863, PMID 11138012, PMID 16141072